One subsystem of SRR9274611.asm1 (Gibbons-Lab/2021_microbiome_course_data), a genome-scale metabolic model of an organism or community that the file does not name: 5 reactions and 3 genes.
The model file names no subsystems; reactions are grouped by the subsystem or pathway that their identifiers have in BiGG, VMH, KEGG or MetaCyc, so a group may be only a fragment of its pathway.

1. Nicotinate-mononucleotide adenylyltransferase, EC 6.3.5.1
   ATP + Deamino-NAD+ + L-Glutamine + H2O => AMP + L-Glutamate + H+ + NAD+ + Diphosphate  (cytosol)
   Genes: k141_25_183
   Rhea 24384, 24385; KEGG R00257; MetaNetX MNXR97678

2. Nicotinamide ribonucleotide phosphohydrolase, EC 3.1.3.-, 3.1.3.5
   H2O + NMN => Phosphate + N Ribosylnicotinamide  (cytosol)
   Genes: k141_59_31
   Rhea 30815, 30816; KEGG R02323; MetaNetX MNXR101970

3. Purine nucleoside phosphorylase, EC 2.4.2.1
   Phosphate + N Ribosylnicotinamide <=> H+ + Nicotinamide + Alpha-D-Ribose 1-phosphate  (cytosol)
   Genes: k141_116_11
   KEGG R02294; MetaNetX MNXR103048

4. Nucleotide phosphatase, EC 2.4.2.1
   H+ + Nicotinate + Alpha-D-Ribose 1-phosphate => Nicotinate D-ribonucleoside + Phosphate  (cytosol)
   Genes: k141_116_11
   KEGG R02295; MetaNetX MNXR102011

5. 5'-nucleotidase, EC 3.1.3.-, 3.1.3.5
   H2O + Nicotinate D-ribonucleotide => Nicotinate D-ribonucleoside + Phosphate  (cytosol)
   Genes: k141_59_31
   Rhea 30935, 30936; KEGG R03346; MetaNetX MNXR102027

Genes: k141_25_183, k141_59_31, k141_116_11

Subsystem: NAD Metabolism